Path2Models BMID000000140602: Fatty acid elongation
Organism: Burkholderia gladioli (strain BSR3)
25 reactions and 32 genes.
The model assigns no subsystems; reactions are grouped by the KEGG pathway of their KEGG reaction, so a group may be only a fragment of its pathway. Arrows are two-way because the pipeline did not curate directions.

1. butanoyl-CoA:acetyl-CoA C-butanoyltransferase, EC 2.3.1.155, 2.3.1.16, 2.3.1.9
   CoA + 3-oxohexanoyl-CoA ⇌ acetyl-CoA(4-) + butanoyl-CoA  (intracellular)
   Genes: bgla_1g22610 or bgla_1g22670 or bgla_1g23710 or bgla_1g36190 or bgla_1g36950 or bgla_1g34270

2. Hexanoyl-CoA:acetyl-CoA C-acyltransferase, EC 2.3.1.155, 2.3.1.16, 2.3.1.9
   CoA + 3-oxooctanoyl-CoA ⇌ acetyl-CoA(4-) + hexanoyl-CoA  (intracellular)
   Genes: bgla_1g34270

3. Octanoyl-CoA:acetyl-CoA C-acyltransferase, EC 2.3.1.155, 2.3.1.16, 2.3.1.9
   CoA + 3-oxodecanoyl-CoA ⇌ acetyl-CoA(4-) + octanoyl-CoA(4-)  (intracellular)
   Genes: bgla_1g34270

4. Decanoyl-CoA:acetyl-CoA C-acyltransferase, EC 2.3.1.155, 2.3.1.16, 2.3.1.9
   CoA + 3-oxolauroyl-CoA ⇌ acetyl-CoA(4-) + decanoyl-CoA  (intracellular)
   Genes: bgla_1g34270

5. Lauroyl-CoA:acetyl-CoA C-acyltransferase, EC 2.3.1.155, 2.3.1.16, 2.3.1.9
   CoA + 3-oxotetradecanoyl-CoA ⇌ acetyl-CoA(4-) + lauroyl-CoA(4-)  (intracellular)
   Genes: bgla_1g34270

6. myristoyl-CoA:acetylCoA C-myristoyltransferase, EC 2.3.1.155, 2.3.1.16, 2.3.1.9
   CoA + 3-oxopalmitoyl-CoA(4-) ⇌ acetyl-CoA(4-) + myristoyl-CoA(4-)  (intracellular)
   Genes: bgla_1g34270

7. trans-Tetradec-2-enoyl-CoA reductase, EC 1.3.1.38, 1.3.1.8
   H(+) + NADPH + trans-tetradec-2-enoyl-CoA ⇌ myristoyl-CoA(4-) + NADP(+)  (intracellular)
   Genes: bgla_1g16810 or bgla_1g29080 or bgla_2g19760 or bgla_4p1680 or bgla_4p2580

8. hexadecanoyl-CoA:NADP+ trans-2-oxidoreductase, EC 1.3.1.38, 1.3.1.8
   H(+) + (E)-hexadec-2-enoyl-CoA + NADPH ⇌ NADP(+) + palmitoyl-CoA  (intracellular)
   Genes: bgla_1g16810 or bgla_1g29080 or bgla_2g19760 or bgla_4p1680 or bgla_4p2580

9. trans-Dodec-2-enoyl-CoA reductase, EC 1.3.1.38, 1.3.1.8
   H(+) + NADPH + trans-dodec-2-enoyl-CoA(4-) ⇌ lauroyl-CoA(4-) + NADP(+)  (intracellular)
   Genes: bgla_1g16810 or bgla_1g29080 or bgla_2g19760 or bgla_4p1680 or bgla_4p2580

10. trans-Dec-2-enoyl-CoA reductase, EC 1.3.1.38, 1.3.1.8
   H(+) + trans-dec-2-enoyl-CoA + NADPH ⇌ decanoyl-CoA + NADP(+)  (intracellular)
   Genes: bgla_1g16810 or bgla_1g29080 or bgla_2g19760 or bgla_4p1680 or bgla_4p2580

11. trans-Oct-2-enoyl-CoA reductase, EC 1.3.1.38, 1.3.1.8
   H(+) + NADPH + trans-oct-2-enoyl-CoA ⇌ octanoyl-CoA(4-) + NADP(+)  (intracellular)
   Genes: bgla_1g16810 or bgla_1g29080 or bgla_2g19760 or bgla_4p1680 or bgla_4p2580

12. trans-Hex-2-enoyl-CoA reductase, EC 1.3.1.38, 1.3.1.8
   H(+) + NADPH + trans-hex-2-enoyl-CoA ⇌ NADP(+) + hexanoyl-CoA  (intracellular)
   Genes: bgla_1g16810 or bgla_1g29080 or bgla_2g19760 or bgla_4p1680 or bgla_4p2580

13. Palmitoyl-CoA hydrolase, EC 3.1.2.2, 3.1.2.22
   H2O + palmitoyl-CoA ⇌ H(+) + palmitate + CoA  (intracellular)
   Genes: bgla_1g34230 or bgla_1g23870 or bgla_1g04870 or bgla_1g18310

14. (S)-hydroxyhexanoyl-CoA:NAD+ oxidoreductase, EC 1.1.1.211, 1.1.1.35
   H(+) + NADH(2-) + 3-oxohexanoyl-CoA ⇌ (S)-3-hydroxyhexanoyl-CoA + NAD(+)  (intracellular)
   Genes: bgla_1g23730 or bgla_1g34280 or bgla_1g35670

15. (S)-Hydroxyhexanoyl-CoA hydro-lyase, EC 4.2.1.-, 4.2.1.17, 4.2.1.74
   H2O + trans-hex-2-enoyl-CoA ⇌ (S)-3-hydroxyhexanoyl-CoA  (intracellular)
   Genes: bgla_1g04850 or bgla_1g20550 or bgla_1g36030

16. (S)-hydroxyoctanoyl-CoA:NAD+ oxidoreductase, EC 1.1.1.211, 1.1.1.35
   H(+) + NADH(2-) + 3-oxooctanoyl-CoA ⇌ (S)-3-hydroxyoctanoyl-CoA + NAD(+)  (intracellular)
   Genes: bgla_1g23730 or bgla_1g34280 or bgla_1g35670

17. (S)-Hydroxyoctanoyl-CoA hydro-lyase, EC 4.2.1.17, 4.2.1.74
   H2O + trans-oct-2-enoyl-CoA ⇌ (S)-3-hydroxyoctanoyl-CoA  (intracellular)
   Genes: bgla_1g04850 or bgla_1g20550 or bgla_1g36030

18. (S)-hydroxydecanoyl-CoA:NAD+ oxidoreductase, EC 1.1.1.211, 1.1.1.35
   H(+) + NADH(2-) + 3-oxodecanoyl-CoA ⇌ (S)-3-hydroxydecanoyl-CoA + NAD(+)  (intracellular)
   Genes: bgla_1g23730 or bgla_1g34280 or bgla_1g35670

19. (S)-Hydroxydecanoyl-CoA hydro-lyase, EC 4.2.1.17, 4.2.1.74
   H2O + trans-dec-2-enoyl-CoA ⇌ (S)-3-hydroxydecanoyl-CoA  (intracellular)
   Genes: bgla_1g04850 or bgla_1g20550 or bgla_1g36030 or MetaCyc_GHSQ_4868_MONOMER or MetaCyc_GHSQ_4869_MONOMER or MetaCyc_GHSQ_5478_MONOMER or MetaCyc_GHSQ_5513_MONOMER or MetaCyc_GHSQ_6063_MONOMER or MetaCyc_GHSQ_6064_MONOMER or MetaCyc_GHSQ_6793_MONOMER or MetaCyc_GHSQ_2093_MONOMER or MetaCyc_GHSQ_2964_MONOMER or MetaCyc_GHSQ_3500_MONOMER or MetaCyc_GHSQ_3678_MONOMER

20. (S)-3-hydroxydodecanoyl-CoA:NAD+ oxidoreductase, EC 1.1.1.211, 1.1.1.35
   H(+) + NADH(2-) + 3-oxolauroyl-CoA ⇌ (S)-3-hydroxylauroyl-CoA + NAD(+)  (intracellular)
   Genes: bgla_1g23730 or bgla_1g34280 or bgla_1g35670

21. (S)-3-Hydroxydodecanoyl-CoA hydro-lyase, EC 4.2.1.17, 4.2.1.74
   H2O + trans-dodec-2-enoyl-CoA(4-) ⇌ (S)-3-hydroxylauroyl-CoA  (intracellular)
   Genes: bgla_1g04850 or bgla_1g20550 or bgla_1g36030

22. (S)-3-Hydroxytetradecanoyl-CoA:NAD+ oxidoreductase, EC 1.1.1.211, 1.1.1.35
   H(+) + NADH(2-) + 3-oxotetradecanoyl-CoA ⇌ (S)-3-hydroxytetradecanoyl-CoA + NAD(+)  (intracellular)
   Genes: bgla_1g23730 or bgla_1g34280 or bgla_1g35670

23. (S)-3-Hydroxytetradecanoyl-CoA hydro-lyase, EC 4.2.1.17, 4.2.1.74
   H2O + trans-tetradec-2-enoyl-CoA ⇌ (S)-3-hydroxytetradecanoyl-CoA  (intracellular)
   Genes: bgla_1g04850 or bgla_1g20550 or bgla_1g36030

24. (S)-3-Hydroxyhexadecanoyl-CoA:NAD+ oxidoreductase, EC 1.1.1.211, 1.1.1.35
   H(+) + NADH(2-) + 3-oxopalmitoyl-CoA(4-) ⇌ NAD(+) + (S)-3-hydroxypalmitoyl-CoA  (intracellular)
   Genes: bgla_1g23730 or bgla_1g34280 or bgla_1g35670

25. (S)-3-Hydroxyhexadecanoyl-CoA hydro-lyase, EC 4.2.1.17, 4.2.1.74
   H2O + (E)-hexadec-2-enoyl-CoA ⇌ (S)-3-hydroxypalmitoyl-CoA  (intracellular)
   Genes: bgla_1g04850 or bgla_1g20550 or bgla_1g36030

Genes: bgla_1g22610, bgla_1g22670, bgla_1g23710, bgla_1g36190, bgla_1g36950, bgla_1g34270, bgla_1g23730, bgla_1g34280, bgla_1g35670, bgla_1g04850, bgla_1g20550, bgla_1g36030, MetaCyc_GHSQ_4868_MONOMER, MetaCyc_GHSQ_4869_MONOMER, MetaCyc_GHSQ_5478_MONOMER, MetaCyc_GHSQ_5513_MONOMER, MetaCyc_GHSQ_6063_MONOMER, MetaCyc_GHSQ_6064_MONOMER, MetaCyc_GHSQ_6793_MONOMER, MetaCyc_GHSQ_2093_MONOMER, MetaCyc_GHSQ_2964_MONOMER, MetaCyc_GHSQ_3500_MONOMER, MetaCyc_GHSQ_3678_MONOMER, bgla_1g34230, bgla_1g23870, bgla_1g04870, bgla_1g18310, bgla_1g16810, bgla_1g29080, bgla_2g19760, bgla_4p1680, bgla_4p2580